One subsystem of AGORA2 Acinetobacter baumannii AB 515 8, a genome-scale metabolic model of Acinetobacter baumannii AB 515 8, version 2.01: 3 reactions and 2 genes.

- H+ + NADH + Nitrate => H2O + NAD+ + Nitrite in the cytosol. nitrate reductase NADH (EC 1.7.1.1), encoded by 1221265.3.3802_34.peg.
- H+ + NADPH + Nitrate => H2O + NADP+ + Nitrite in the cytosol. nitrate reductase NADPH (EC 1.7.1.3), encoded by 1221265.3.3802_34.peg.
- H2O + 2 H+ + (-)-Ureidoglycolate => CO2 + glyoxylate + 2 Ammonium in the cytosol. Ureidoglycolate hydrolase (EC 3.5.3.19), encoded by B761_RS0120375.

Subsystem: Nitrogen metabolism